Cardiolipin Biosynthesis CL(13:0/i-15:0/i-21:0/24:0) (SMP0197997)

Organism: Homo sapiens
Category: Metabolite Pathway / Metabolic

Summary:
Cardiolipin (CL) is an important component of the inner mitochondrial membrane where it constitutes about 20% of the total lipid composition. It is essential for the optimal function of numerous enzymes that are involved in mitochondrial energy metabolism (Wikipedia). Cardiolipin biosynthesis occurs mainly in the mitochondria, but there also exists an alternative synthesis route for CDP-diacylglycerol that takes place in the endoplasmic reticulum. This second route may supplement this pathway. All membrane-localized enzymes are coloured dark green in the image. First, dihydroxyacetone phosphate (or glycerone phosphate) from glycolysis is used by the cytosolic enzyme glycerol-3-phosphate dehydrogenase [NAD(+)] to synthesize sn-glycerol 3-phosphate. Second, the mitochondrial outer membrane enzyme glycerol-3-phosphate acyltransferase esterifies an acyl-group to the sn-1 position of sn-glycerol 3-phosphate to form 1-acyl-sn-glycerol 3-phosphate (lysophosphatidic acid or LPA). Third, the enzyme 1-acyl-sn-glycerol-3-phosphate acyltransferase converts LPA into phosphatidic acid (PA or 1,2-diacyl-sn-glycerol 3-phosphate) by esterifying an acyl-group to the sn-2 position of the glycerol backbone. PA is then transferred to the inner mitochondrial membrane to continue cardiolipin synthesis. Fourth, magnesium-dependent phosphatidate cytidylyltransferase catalyzes the conversion of PA into CDP-diacylglycerol. Fifth, CDP-diacylglycerol--glycerol-3-phosphate 3-phosphatidyltransferase synthesizes phosphatidylglycerophosphate (PGP). Sixth, phosphatidylglycerophosphatase and protein-tyrosine phosphatase dephosphorylates PGP to form phosphatidylglycerol (PG). Last, cardiolipin synthase catalyzes the synthesis of cardiolipin by transferring a phosphatidyl group from a second CDP-diacylglycerol to PG. It requires a divalent metal cation cofactor.

References:
PMID 16678169, PMID 21173190, PMID 22409430, PMID 18238778, PMID 16460752, PMID 24549054, PMID 7772607, PMID 14702039, PMID 17974005